Pathway: Pyruvate metabolism - Sphingopyxis sp. USTB-05
KEGG pathway spus00620
Organism: Sphingopyxis sp. USTB-05 (Prokaryotes > Bacteria > Alphaproteobacteria > Sphingopyxis)
Genes are placed on KEGG's reference pathway by orthology. The organism may not use every step.
Class: Metabolism > Carbohydrate metabolism

Pyruvate oxidation, pyruvate => acetyl-CoA (module M00307, complete in this genome)
Step 1: Pyruvate + Thiamin diphosphate => 2-(alpha-Hydroxyethyl)thiamine diphosphate. Pyruvate + Thiamin diphosphate <=> 2-(alpha-Hydroxyethyl)thiamine diphosphate + CO2 (R00014, EC 1.2.4.1). Catalysed by pyruvate dehydrogenase E1 component subunit alpha: pdhA (KEC45_06170); pyruvate dehydrogenase E1 component subunit beta: KEC45_06175.
Step 2: 2-(alpha-Hydroxyethyl)thiamine diphosphate + Enzyme N6-(lipoyl)lysine <=> [Dihydrolipoyllysine-residue acetyltransferase] S-acetyldihydrolipoyllysine + Thiamin diphosphate (R03270, EC 1.2.4.1). Catalysed by pyruvate dehydrogenase E1 component subunit alpha: pdhA; pyruvate dehydrogenase E1 component subunit beta: KEC45_06175.
Step 3: [Dihydrolipoyllysine-residue acetyltransferase] S-acetyldihydrolipoyllysine <=> Acetyl-CoA + Enzyme N6-(dihydrolipoyl)lysine. Acetyl-CoA + Enzyme N6-(dihydrolipoyl)lysine <=> CoA + [Dihydrolipoyllysine-residue acetyltransferase] S-acetyldihydrolipoyllysine (R02569, EC 2.3.1.12). Catalysed by pyruvate dehydrogenase E2 component (dihydrolipoyllysine-residue acetyltransferase): KEC45_08620.
- Alternative to steps 1-3: Pyruvate => Acetyl-CoA. Pyruvate + CoA + NAD+ <=> Acetyl-CoA + CO2 + NADH + H+ (R00209, EC 1.2.1.104). Catalysed by pyruvate dehydrogenase E1 component subunit alpha: pdhA; pyruvate dehydrogenase E1 component subunit beta: KEC45_06175; dihydrolipoyl dehydrogenase: lpdA (KEC45_01075), lpdA (KEC45_08615); pyruvate dehydrogenase E2 component (dihydrolipoyllysine-residue acetyltransferase): KEC45_08620. Alternatively: 2 Reduced ferredoxin + Acetyl-CoA + CO2 + 2 H+ <=> 2 Oxidized ferredoxin + Pyruvate + CoA (R01196, EC 1.2.7.11). Catalysed by 2-oxoglutarate/2-oxoacid ferredoxin oxidoreductase subunit alpha: KEC45_07515; 2-oxoglutarate/2-oxoacid ferredoxin oxidoreductase subunit beta: KEC45_07520.
Step 4: Enzyme N6-(dihydrolipoyl)lysine <=> Enzyme N6-(lipoyl)lysine. Enzyme N6-(dihydrolipoyl)lysine + NAD+ <=> Enzyme N6-(lipoyl)lysine + NADH + H+ (R07618, EC 1.8.1.4). Catalysed by dihydrolipoyl dehydrogenase: lpdA.

CAM (Crassulacean acid metabolism), dark (module M00168, complete in this genome)
Step 1: Phosphoenolpyruvate + CO2 => Oxaloacetate. Orthophosphate + Oxaloacetate <=> H2O + Phosphoenolpyruvate + CO2 (R00345, EC 4.1.1.31). Catalysed by phosphoenolpyruvate carboxylase: ppc (KEC45_20020).
Step 2: Oxaloacetate <=> (S)-Malate. (S)-Malate + NAD+ <=> Oxaloacetate + NADH + H+ (R00342, EC 1.1.1.37). Catalysed by malate dehydrogenase: mdh (KEC45_01050).

CAM (Crassulacean acid metabolism), light (module M00169, complete in this genome)
Step 1: (S)-Malate <=> Pyruvate + CO2. (S)-Malate + NADP+ <=> Pyruvate + CO2 + NADPH + H+ (R00216, EC 1.1.1.40). Catalysed by malate dehydrogenase (oxaloacetate-decarboxylating)(NADP+): KEC45_18990.
Step 2: Pyruvate <=> Phosphoenolpyruvate. ATP + Pyruvate + Orthophosphate <=> AMP + Phosphoenolpyruvate + Diphosphate (R00206, EC 2.7.9.1). Catalysed by pyruvate, orthophosphate dikinase: ppdK (KEC45_06755).

Further reactions
- Phosphoenolpyruvate => Pyruvate. ATP + Pyruvate <=> ADP + Phosphoenolpyruvate (R00200, EC 2.7.1.40). Catalysed by pyruvate kinase: pyk (KEC45_02780).
- Acetate <=> Acetyl adenylate. ATP + Acetate <=> Diphosphate + Acetyl adenylate (R00316, EC 6.2.1.1). Catalysed by acetyl-CoA synthetase: acs (KEC45_14295).
- Acetyl adenylate <=> Acetyl-CoA. Acetyl adenylate + CoA <=> AMP + Acetyl-CoA (R00236, EC 6.2.1.1). Catalysed by acetyl-CoA synthetase: acs.
- Acetyl-CoA => Acetoacetyl-CoA. 2 Acetyl-CoA <=> CoA + Acetoacetyl-CoA (R00238, EC 2.3.1.16, 2.3.1.9). Catalysed by acetyl-CoA C-acetyltransferase: KEC45_00845, KEC45_01940, KEC45_06335, KEC45_08575, KEC45_10510, KEC45_12595, KEC45_12600, KEC45_14285, KEC45_16860.
- Acetyl-CoA => (S)-Malate. (S)-Malate + CoA <=> Acetyl-CoA + H2O + Glyoxylate (R00472, EC 2.3.3.9). Catalysed by malate synthase: KEC45_13075.
- Acetyl-CoA => Malonyl-CoA. ATP + Acetyl-CoA + HCO3- <=> ADP + Orthophosphate + Malonyl-CoA (R00742, EC 6.4.1.2). Catalysed by acetyl-CoA carboxylase, biotin carboxylase subunit: accC (KEC45_05520); acetyl-CoA carboxylase carboxyl transferase subunit alpha: KEC45_14205; acetyl-CoA carboxylase carboxyl transferase subunit beta: accD (KEC45_07785); acetyl-CoA carboxylase biotin carboxyl carrier protein: accB (KEC45_05525).
- Acetyl-CoA => alpha-Isopropylmalate. alpha-Isopropylmalate + CoA <=> Acetyl-CoA + 3-Methyl-2-oxobutanoic acid + H2O (R01213, EC 2.3.3.13). Catalysed by 2-isopropylmalate synthase: leuA (KEC45_12135).
- (R)-Lactate => Pyruvate. (R)-Lactate + 2 Ferricytochrome c <=> Pyruvate + 2 Ferrocytochrome c + 2 H+ (R00197, EC 1.1.2.4). Catalysed by D-lactate dehydrogenase (cytochrome): KEC45_15235.
- Oxaloacetate <=> Phosphoenolpyruvate. ATP + Oxaloacetate <=> ADP + Phosphoenolpyruvate + CO2 (R00341, EC 4.1.1.49). Catalysed by phosphoenolpyruvate carboxykinase (ATP): KEC45_00480.
- Phosphoenolpyruvate => Pyruvate. Nucleoside triphosphate + Pyruvate <=> NDP + Phosphoenolpyruvate (R02320, EC 2.7.1.40). Catalysed by pyruvate kinase: pyk.
- (S)-Malate <=> Fumarate. (S)-Malate <=> Fumarate + H2O (R01082, EC 4.2.1.2). Catalysed by fumarate hydratase, class I: KEC45_16140; fumarate hydratase, class II: fumC (KEC45_16830).
- (S)-Lactate => Pyruvate. (S)-Lactate + 2 Ferricytochrome c <=> Pyruvate + 2 Ferrocytochrome c + 2 H+ (R00196, EC 1.1.2.3). Catalysed by L-lactate dehydrogenase (cytochrome): lldD (KEC45_13780), KEC45_14835.
- Acetaldehyde <=> Acetyl-CoA. Acetaldehyde + CoA + NAD+ <=> Acetyl-CoA + NADH + H+ (R00228, EC 1.2.1.10). Catalysed by acetaldehyde dehydrogenase: KEC45_03715.
- Acetaldehyde <=> Acetate. Acetaldehyde + NAD+ + H2O <=> Acetate + NADH + H+ (R00710, EC 1.2.1.3). Catalysed by aldehyde dehydrogenase (NAD+): KEC45_01410, KEC45_16300.
- Ethanol <=> Acetaldehyde. Ethanol + NAD+ <=> Acetaldehyde + NADH + H+ (R00754, EC 1.1.1.1). Catalysed by S-(hydroxymethyl)glutathione dehydrogenase / alcohol dehydrogenase: KEC45_01815, KEC45_14400, KEC45_19980; alcohol dehydrogenase, propanol-preferring: KEC45_21480.
- (R)-S-Lactoylglutathione => (R)-Lactate. (R)-S-Lactoylglutathione + H2O <=> Glutathione + (R)-Lactate (R01736, EC 3.1.2.6). Catalysed by hydroxyacylglutathione hydrolase: gloB (KEC45_04140), KEC45_05600.
- (R)-S-Lactoylglutathione <=> Methylglyoxal. (R)-S-Lactoylglutathione <=> Glutathione + Methylglyoxal (R02530, EC 4.4.1.5). Catalysed by lactoylglutathione lyase: KEC45_04150.

Compounds on the reference map, across all species
Pyruvate; Acetyl-CoA; Acetate; Oxaloacetate; Succinate; Formate; Thiamin diphosphate; Phosphoenolpyruvate; Malonyl-CoA; Acetaldehyde; Fumarate; (S)-Malate; (S)-Lactate; Acetyl phosphate; (R)-Lactate; Acetoacetyl-CoA; (S)-Lactaldehyde; Ethanol; Methylglyoxal; (R)-Lactaldehyde; (R)-2-Hydroxybutane-1,2,4-tricarboxylate; (R)-2-Ethylmalate; alpha-Isopropylmalate; Acetylenedicarboxylate; (R)-S-Lactoylglutathione; 2-Hydroxyethylenedicarboxylate; 2-(alpha-Hydroxyethyl)thiamine diphosphate; Acetyl adenylate; 2-Propylmalate; Enzyme N6-(lipoyl)lysine; Enzyme N6-(dihydrolipoyl)lysine; [Dihydrolipoyllysine-residue acetyltransferase] S-acetyldihydrolipoyllysine

Modules complete in this genome
- CAM (Crassulacean acid metabolism), dark (M00168)
- Pyruvate oxidation, pyruvate => acetyl-CoA (M00307)
- CAM (Crassulacean acid metabolism), light (M00169)

Related pathways
- Glycolysis / Gluconeogenesis; Citrate cycle (TCA cycle); Fatty acid biosynthesis; Alanine, aspartate and glutamate metabolism; Glycine, serine and threonine metabolism; Valine, leucine and isoleucine biosynthesis; Lysine biosynthesis; Glyoxylate and dicarboxylate metabolism; Propanoate metabolism; Butanoate metabolism; Nicotinate and nicotinamide metabolism; Biosynthesis of enediyne antibiotics
